One subsystem of Agrobacterium tumefaciens str. C58 SEED model (ModelSEED/ProjectNotebooks), a genome-scale metabolic model of Agrobacterium fabrum str. C58: 3 reactions and 3 genes.

1. L-Rhamnose ketol-isomerase, EC 5.3.1.14
   L-Rhamnose <-> L-Rhamnulose  (cytosol)
   Genes: peg.3879

2. ATP:L-rhamnulose 1-phosphotransferase, EC 2.7.1.5
   ATP + L-Rhamnulose <-> ADP + L-Rhamnulose 1-phosphate  (cytosol)
   Genes: peg.3887

3. L-Rhamnulose-1-phosphate lactaldehyde-lyase, EC 4.1.2.19
   L-Rhamnulose 1-phosphate <-> Glycerone-phosphate + L-Lactaldehyde  (cytosol)
   Genes: peg.3880

Subsystem: L-rhamnose utilization